AGORA2 Capnocytophaga sp CM59: Alanine and aspartate metabolism
Organism: Capnocytophaga sp CM59
6 reactions and 6 genes.

1. Alanine Racemase, EC 5.1.1.1
   L-alanine ⇌ D-alanine  (cytosol)
   Genes: HMPREF1154_RS11055
   Rhea 20252; KEGG R00401; MetaNetX MNXR95693

2. D-alanine--D-alanine ligase (EC 6.3.2.4)
   2 D-alanine + ATP → ADP + D-Alanyl-D-alanine + proton + hydrogenphosphate  (cytosol)
   MetaNetX MNXR614

3. asparagine synthetase, EC 6.3.1.1
   L-aspartate + ATP + Ammonium → AMP + L-asparagine + proton + Diphosphate  (cytosol)
   Genes: HMPREF1154_RS09625
   MetaNetX MNXR81756

4. L-Asparagine Amidohydrolase / Cyanoamino Acid Metabolism / Nitrogen Metabolism Ec:3.5.1.1 Ec:3.5.1.38
   L-asparagine + Water → L-aspartate + Ammonium  (cytosol)
   Genes: HMPREF1154_RS02755
   MetaNetX MNXR81754

5. L-aspartase, EC 4.3.1.1
   L-aspartate → Fumarate + Ammonium  (cytosol)
   Genes: HMPREF1154_RS01640 or HMPREF1154_RS01020
   Rhea 16604; KEGG R00490; MetaNetX MNXR96099

6. Aspartate Transaminase, EC 2.6.1.1
   2-Oxoglutarate + L-aspartate ⇌ L-glutamate + Oxaloacetate  (cytosol)
   Genes: HMPREF1154_RS00960
   Rhea 21827; KEGG R00355; MetaNetX MNXR96079

Genes: HMPREF1154_RS11055, HMPREF1154_RS09625, HMPREF1154_RS01640, HMPREF1154_RS01020, HMPREF1154_RS00960, HMPREF1154_RS02755